Campylobacter jejuni subsp. jejuni CF93-6 (ModelSEED/ProjectNotebooks): Glycolysis / Gluconeogenesis
Organism: Campylobacter jejuni subsp. jejuni
14 reactions and 14 genes.
The model file names no subsystems; reactions are grouped by the subsystem or pathway that their identifiers have in BiGG, VMH, KEGG or MetaCyc, so a group may be only a fragment of its pathway.

1. alpha-D-Glucose 1-phosphate 1,6-phosphomutase (rxn00704), EC 5.4.2.2, 5.4.2.5
   Glucose-1-phosphate <=> D-glucose-6-phosphate  (cytosol)
   Genes: GAP

2. alpha-D-Glucose 6-phosphate ketol-isomerase (rxn01977), EC 5.1.3.15, 5.3.1.9
   D-glucose-6-phosphate <=> beta-D-Glucose 6-phosphate  (cytosol)
   Genes: peg_1588

3. beta-D-Glucose 6-phosphate ketol-isomerase (rxn02380), EC 5.3.1.9
   beta-D-Glucose 6-phosphate <=> D-fructose-6-phosphate  (cytosol)
   Genes: peg_1588

4. D-Glyceraldehyde-3-phosphate:NAD+ oxidoreductase(phosphorylating) (rxn00781), EC 1.2.1.12, 1.2.1.59
   Glyceraldehyde3-phosphate + NAD + Phosphate <=> NADH + 1,3-Bisphospho-D-glycerate  (cytosol)
   Genes: peg_371

5. ATP:3-phospho-D-glycerate 1-phosphotransferase (rxn01100), EC 2.7.2.3
   3-Phosphoglycerate + ATP + H+ <=> ADP + 1,3-Bisphospho-D-glycerate  (cytosol)
   Genes: peg_374

6. Ethanol:NAD+ oxidoreductase (rxn00543), EC 1.1.1.1, 1.1.1.71
   Ethanol + NAD <=> Acetaldehyde + NADH + H+  (cytosol)
   Genes: peg_1575

7. D-Glyceraldehyde-3-phosphate ketol-isomerase (rxn00747), EC 5.3.1.1
   Glyceraldehyde3-phosphate <=> Glycerone-phosphate  (cytosol)
   Genes: peg_372

8. Acetate:CoA ligase (AMP-forming) (rxn00175), EC 6.2.1.1
   Acetate + ATP + CoA + H+ <=> AMP + Acetyl-CoA + PPi  (cytosol)
   Genes: peg_1586

9. 2-Phospho-D-glycerate hydro-lyase (rxn00459), EC 4.2.1.11
   2-Phospho-D-glycerate <=> Phosphoenolpyruvate + H2O  (cytosol)
   Genes: peg_1453

10. ATP:pyruvate O2-phosphotransferase (rxn00148), EC 2.7.1.40
   Pyruvate + ATP <=> Phosphoenolpyruvate + ADP  (cytosol)
   Genes: peg_695

11. 2-Phospho-D-glycerate 2,3-phosphomutase (rxn01106), EC 5.4.2.1, 5.4.2.11, 5.4.2.12
   2-Phospho-D-glycerate <=> 3-Phosphoglycerate  (cytosol)
   Genes: peg_735

12. (S)-Lactate:NAD+ oxidoreductase (rxn00499), EC 1.1.1.27
   NAD + L-Lactate <=> Pyruvate + NADH + H+  (cytosol)
   Genes: peg_51

13. pyruvate:thiamin diphosphate acetaldehydetransferase (rxn00011), EC 1.2.4.1, 2.2.1.6, 4.1.1.1
   Pyruvate + TPP + H+ => CO2 + 2-Hydroxyethyl-ThPP  (cytosol)
   Genes: peg_302 and peg_303

14. ATP:oxaloacetate carboxy-lyase (transphosphorylating) (rxn00247), EC 4.1.1.49
   ATP + Oxaloacetate + H+ => CO2 + Phosphoenolpyruvate + ADP  (cytosol)
   Genes: peg_1699